267671.5 (emmamglass/PATHGENN): Alanine, aspartate and glutamate metabolism
Organism: Leptospira interrogans serovar Copenhageni str. Fiocruz L1-130
14 reactions and 26 genes.
The model file names no subsystems; reactions are grouped by the subsystem or pathway that their identifiers have in BiGG, VMH, KEGG or MetaCyc, so a group may be only a fragment of its pathway.
Gene identifiers with a prefix, such as lec:LGMK_02530, appear to be sequence matches in KEGG and can belong to other species.

- L-Asparagine + H2O => L-Aspartate + NH3 in the cytosol. ASNN (EC 3.5.1.1, 3.5.1.38), encoded by lec:LGMK_02530 or hht:F506_08165.
- 2-Oxoglutarate + L-Aspartate <=> Oxaloacetate + L-Glutamate in the cytosol. 2-oxoglutarate-glutamate aminotransferase (EC 2.6.1.1), encoded by pmut:DPM13_18890 or lic:LIC_11790 or pab:PAB1523 or kst:KSMBR1_2855.
- 2-Oxoglutarate + L-Alanine <=> L-Glutamate + Pyruvate in the cytosol. ALT (EC 2.6.1.2), encoded by lis:LIL_12594 or lic:LIC_13336.
- L-Glutamine + D-fructose-6-phosphate <=> D-Glucosamine phosphate + L-Glutamate in the cytosol. Glucosamine--Fructose-6-Phosphate Aminotransferase (Isomerizing) (EC 2.6.1.16), encoded by red:roselon_00100 or lil:LA_3801.
- NADP + 2 L-Glutamate <=> NADPH + 2-Oxoglutarate + L-Glutamine + H+ in the cytosol. GOGAT (EC 1.4.1.13), encoded by lic:LIC_12694.
- 2-Oxoglutaramate + H2O <=> NH3 + 2-Oxoglutarate in the cytosol. 2-Oxoglutaramate amidohydrolase (EC 3.5.1.-, 3.5.1.111, 3.5.1.3), encoded by lic:LIC_10193 or grc:GI584_06905 or sod:Sant_1609 or ssob:DK181_03195 or hgn:E6W36_08880.
- H2O + NADP + L-Glutamate <=> NADPH + NH3 + 2-Oxoglutarate + H+ in the cytosol. Glutamate Dehydrogenase 2 (EC 1.4.1.3, 1.4.1.4), encoded by lic:LIC_12694.
- H2O + L-Glutamine => NH3 + L-Glutamate in the cytosol. GLUN (EC 3.5.1.2, 3.5.1.38, 6.3.5.4), encoded by fmi:F0R74_09270 or hht:F506_08165 or lic:LIC_12466 or haxi:HAALTHF_04080n or lil:LA_0727 or ctc:CTC_01706.
- ATP + NH3 + L-Glutamate => ADP + Phosphate + L-Glutamine + H+ in the cytosol. Glutamate-Ammonia Ligase (EC 6.3.1.2), encoded by lil:LA_1313.
- 2-Oxosuccinamate + H2O <=> NH3 + Oxaloacetate in the cytosol. 2-Oxosuccinamate amidohydrolase (EC 3.5.1.-, 3.5.1.3), encoded by lic:LIC_10193 or grc:GI584_06905 or sod:Sant_1609 or ssob:DK181_03195 or hgn:E6W36_08880.
- L-Aspartate <=> NH3 + Fumarate in the cytosol. L-Aspartate ammonia-lyase (EC 3.5.1.38, 4.3.1.1), encoded by caby:Cabys_2095.
- L-Argininosuccinate <=> L-Arginine + Fumarate in the cytosol. 2-(Nomega-L-arginino)succinate arginine-lyase (fumarate-forming) (EC 4.3.2.1), encoded by lil:LA_2076.
- H2O + O2 + L-Aspartate => NH3 + H2O2 + Oxaloacetate in the cytosol. L-ASPARTATE-OXIDASE-RXN (EC 1.4.3.16, 1.4.3.2), encoded by lil:LA_1511.
- ATP + L-Aspartate + Citrulline => L-Argininosuccinate + PPi + AMP + 2 H+ in the cytosol. ARGSS (EC 6.3.4.5), encoded by lic:LIC_13324.

Genes: lis:LIL_12594, lic:LIC_13336, red:roselon_00100, lil:LA_3801, lec:LGMK_02530, hht:F506_08165, pmut:DPM13_18890, lic:LIC_11790, pab:PAB1523, kst:KSMBR1_2855, lic:LIC_10193, grc:GI584_06905, sod:Sant_1609, ssob:DK181_03195, hgn:E6W36_08880, caby:Cabys_2095, fmi:F0R74_09270, lic:LIC_12466, haxi:HAALTHF_04080n, lil:LA_0727, ctc:CTC_01706, lil:LA_1511, lic:LIC_12694, lic:LIC_13324, lil:LA_2076, lil:LA_1313